AGORA2 Enterococcus faecalis B1933: Inositol phosphate metabolism
Organism: Enterococcus faecalis B1933
3 reactions and 1 gene.

1. Myo-Inositol 1-Phosphatase (MI1PP), EC 3.1.3.25
   H2O + 1D-myo-inositol 1-phosphate(2-) → myo-inositol + phosphate  (cytosol)
   Genes: SO9_RS16180
   Rhea 27673; KEGG R01185; MetaNetX MNXR101570

2. Myo-Inositol 3-Phosphatase (MI3PP), EC 3.1.3.25
   H2O + 1D-myo-inositol 3-phosphate(2-) → myo-inositol + phosphate  (cytosol)
   Genes: SO9_RS16180
   Rhea 30742; KEGG R01187; MetaNetX MNXR101574

3. Myo-Inositol 4-Phosphatase (MI4PP), EC 3.1.3.25
   H2O + 1D-myo-inositol 4-phosphate(2-) → myo-inositol + phosphate  (cytosol)
   Genes: SO9_RS16180
   Rhea 30738; KEGG R01186; MetaNetX MNXR101579